Cardiolipin Biosynthesis CL(i-12:0/a-13:0/i-13:0/a-15:0)[rac] (SMP0542146)

Organism: Bos taurus
Category: Metabolite Pathway / Metabolic
Propagated by homology from SMP0356994

Summary:
Cardiolipin (CL) is an important component of the inner mitochondrial membrane where it constitutes about 20% of the total lipid composition. It is essential for the optimal function of numerous enzymes that are involved in mitochondrial energy metabolism (Wikipedia). Cardiolipin biosynthesis occurs mainly in the mitochondria, but there also exists an alternative synthesis route for CDP-diacylglycerol that takes place in the endoplasmic reticulum. This second route may supplement this pathway. All membrane-localized enzymes are coloured dark green in the image. First, dihydroxyacetone phosphate (or glycerone phosphate) from glycolysis is used by the cytosolic enzyme glycerol-3-phosphate dehydrogenase [NAD(+)] to synthesize sn-glycerol 3-phosphate. Second, the mitochondrial outer membrane enzyme glycerol-3-phosphate acyltransferase esterifies an acyl-group to the sn-1 position of sn-glycerol 3-phosphate to form 1-acyl-sn-glycerol 3-phosphate (lysophosphatidic acid or LPA). Third, the enzyme 1-acyl-sn-glycerol-3-phosphate acyltransferase converts LPA into phosphatidic acid (PA or 1,2-diacyl-sn-glycerol 3-phosphate) by esterifying an acyl-group to the sn-2 position of the glycerol backbone. PA is then transferred to the inner mitochondrial membrane to continue cardiolipin synthesis. Fourth, magnesium-dependent phosphatidate cytidylyltransferase catalyzes the conversion of PA into CDP-diacylglycerol. Fifth, CDP-diacylglycerol--glycerol-3-phosphate 3-phosphatidyltransferase synthesizes phosphatidylglycerophosphate (PGP). Sixth, phosphatidylglycerophosphatase and protein-tyrosine phosphatase dephosphorylates PGP to form phosphatidylglycerol (PG). Last, cardiolipin synthase catalyzes the synthesis of cardiolipin by transferring a phosphatidyl group from a second CDP-diacylglycerol to PG. It requires a divalent metal cation cofactor.

Proteins:
Glycerol-3-phosphate dehydrogenase [NAD(+)], cytoplasmic (GPD1, Q5EA88); Glycerol-3-phosphate dehydrogenase [NAD(+)], cytoplasmic (GPD1, Q2HJE6); Phosphatidate cytidylyltransferase 2 (CDS2, A0JNC1); CDP-diacylglycerol--glycerol-3-phosphate 3-phosphatidyltransferase, mitochondrial (PGS1, Q2KJ28); Glycerol-3-phosphate acyltransferase; 1-Acyl-sn-glycerol-3-phosphate acyltransferase epsilon; Phosphatidylglycerophosphatase and protein-tyrosine phosphatase 1; Cardiolipin synthase

Genes in the diagram:
GPAM, AGPAT4, PTPMT1, CRLS1

Metabolites:
Anteisotridecanoyl-CoA; CDP-DG(i-12:0/a-13:0); CDP-DG(i-13:0/a-15:0); Coenzyme A; Cytidine monophosphate; Cytidine triphosphate; Dihydroxyacetone phosphate; Glycerol 3-phosphate; Hydrogen Ion; Isododecanoyl-CoA; LysoPA(i-12:0/0:0); NAD; NADH; PA(i-12:0/a-13:0); PG(16:0/16:0); PGP(i-12:0/a-13:0); Phosphate; Pyrophosphate; Water

Reactions among these elements:
1. Dihydroxyacetone phosphate + NADH => Glycerol 3-phosphate + NAD; catalyst: Glycerol-3-phosphate dehydrogenase [NAD(+)], cytoplasmic (GPD1)
2. Isododecanoyl-CoA + Glycerol 3-phosphate => Coenzyme A + LysoPA(i-12:0/0:0); catalyst: Glycerol-3-phosphate acyltransferase
3. LysoPA(i-12:0/0:0) + Anteisotridecanoyl-CoA => PA(i-12:0/a-13:0) + Coenzyme A; catalyst: 1-Acyl-sn-glycerol-3-phosphate acyltransferase epsilon
4. Cytidine triphosphate + PA(i-12:0/a-13:0) => Pyrophosphate + CDP-DG(i-12:0/a-13:0); catalyst: Phosphatidate cytidylyltransferase 2
5. CDP-DG(i-12:0/a-13:0) + Glycerol 3-phosphate => PGP(i-12:0/a-13:0) + Cytidine monophosphate; catalyst: CDP-diacylglycerol--glycerol-3-phosphate 3-phosphatidyltransferase, mitochondrial

References:
PMID 16305752, PMID 16276094, PMID 19393038